One subsystem of AOryzifermentans (Anna-cell/mimeco), a genome-scale metabolic model of an organism or community that the file does not name: 7 reactions and 2 genes.

- H2O + L-Cysteine -> H+ + NH3 + Pyruvate + H2S in the cytosol. L-Cysteine hydrogen-sulfide-lyase (deaminating; pyruvate-forming) (EC 4.4.1.13, 4.4.1.6, 4.4.1.8), encoded by WP_035351405.1 or WP_089179308.1.
- H2O + L-Cystine <-> NH3 + Pyruvate + Thiocysteine in the cytosol. L-Cystine L-Cysteine-lyase (deaminating) (EC 4.4.1.13, 4.4.1.6, 4.4.1.8), encoded by WP_035351405.1 or WP_089179308.1.
- H2O + Cystathionine -> NH3 + Pyruvate + Homocysteine in the cytosol. Cystathionine L-homocysteine-lyase (deaminating) (EC 4.4.1.13, 4.4.1.6, 4.4.1.8), encoded by WP_035351405.1 or WP_089179308.1.
- H2O + Selenocystathionine -> NH3 + Pyruvate + Selenohomocysteine in the cytosol. Selenocystathionine L-homocysteine-lyase (deaminating) (EC 4.4.1.13, 4.4.1.6, 4.4.1.8), encoded by WP_035351405.1 or WP_089179308.1.
- H2O + H+ + S-Alkyl-L-cysteine -> NH3 + Pyruvate + Alkyl thiol in the cytosol. S-Alkyl-L-cysteine alkylthiol-lyase (deaminating) (EC 4.4.1.13, 4.4.1.6, 4.4.1.8), encoded by WP_035351405.1 or WP_089179308.1.
- H2O + H+ + S-Aryl-L-cysteine -> NH3 + Pyruvate + RSH in the cytosol. RS-CH2-CH(NH3+)COO- thiol-lyase (deaminating) (EC 4.4.1.13, 4.4.1.6, 4.4.1.8), encoded by WP_035351405.1 or WP_089179308.1.
- H2O + (2R)-2-azaniumyl-4-{[(2R)-2-azaniumyl-2-carboxylatoethyl]sulfanyl}butanoate -> NH3 + Pyruvate + Homocysteine in the cytosol. L-cystathionine L-homocysteine-lyase (deaminating; pyruvate-forming) (EC 4.4.1.13, 4.4.1.6, 4.4.1.8), encoded by WP_035351405.1 or WP_089179308.1.

Genes: WP_035351405.1, WP_089179308.1

Subsystem: glucosinolate biosynthesis from tryptophan